Coproplasma_stercorigallinarum_corn_gapFilled_adapted (ParkinsonLab/Chicken_microbiome): L-homoserine biosynthesis
Organism: an organism or community that the file does not name
4 reactions and 3 genes.

1. ATP:L-aspartate 4-phosphotransferase (rxn00337_c0), EC 2.7.2.4
   ATP + L-Aspartate <-> ADP + 4-Phospho-L-aspartate  (cytosol)
   Genes: k141_357_1527_217
   KEGG R00480; MetaNetX MNXR96085

2. L-Aspartate-4-semialdehyde:NADP+ oxidoreductase (phosphorylating) (rxn01643_c0), EC 1.2.1.11
   Phosphate + NADP + L-Aspartate4-semialdehyde <-> H+ + NADPH + 4-Phospho-L-aspartate  (cytosol)
   Genes: k141_689_1459_2472
   KEGG R02291; MetaNetX MNXR96039

3. L-Homoserine:NAD+ oxidoreductase (rxn01301_c0), EC 1.1.1.3
   H+ + NADH + L-Aspartate4-semialdehyde -> NAD + L-Homoserine  (cytosol)
   Genes: k141_485_1590_2756
   KEGG R01773; MetaNetX MNXR100735

4. L-Homoserine:NADP+ oxidoreductase (rxn01302_c0), EC 1.1.1.3
   H+ + NADPH + L-Aspartate4-semialdehyde -> NADP + L-Homoserine  (cytosol)
   Genes: k141_485_1590_2756
   KEGG R01775; MetaNetX MNXR100734